One subsystem of Clostridium_sp__JCC_SEED_model (LuisSoares/MMinte), a genome-scale metabolic model of Clostridium saudiense: 8 reactions and 6 genes.
The model file names no subsystems; reactions are grouped by the subsystem or pathway that their identifiers have in BiGG, VMH, KEGG or MetaCyc, so a group may be only a fragment of its pathway.

1. D ribulose 5 phosphate formate lyase L 3 4 dihydroxybutan 2 one 4 phosphate forming, EC 4.1.99.12
   D-Ribulose5-phosphate → Formate + H+ + 3-4-dihydroxy-2-butanone4-phosphate  (cytosol_0)
   Genes: fig|1414720.3.peg.1815 and fig|1414720.3.peg.1815

2. 5 amino 6 D ribitylaminouracil butanedionetransferase, EC 2.5.1.78
   4--1-D-Ribitylamino-5-aminouracil + 3-4-dihydroxy-2-butanone4-phosphate ⇌ 2 H2O + Phosphate + H+ + 6-7-Dimethyl-8--1-D-ribityllumazine  (cytosol_0)
   Genes: fig|1414720.3.peg.1816

3. 6 7 Dimethyl 8 1 D ribityllumazine 6 7 dimethyl 8 1 D ribityllumazine 2 3 butanediyltransferase, EC 2.5.1.9
   H+ + 2 6-7-Dimethyl-8--1-D-ribityllumazine → Riboflavin + 4--1-D-Ribitylamino-5-aminouracil  (cytosol_0)
   Genes: fig|1414720.3.peg.1814

4. ATP:riboflavin 5'-phosphotransferase, EC 2.7.1.26
   ATP + Riboflavin ⇌ ADP + FMN + H+  (cytosol_0)
   Genes: fig|1414720.3.peg.175 and fig|1414720.3.peg.175

5. ATP:FMN adenylyltransferase, EC 2.7.7.2
   ATP + FMN → PPi + FAD  (cytosol_0)
   Genes: fig|1414720.3.peg.175 and fig|1414720.3.peg.175

6. GTP 7 8 8 9 dihydrolase diphosphate forming, EC 3.5.4.25
   3 H2O + GTP → PPi + Formate + 3 H+ + 2,5-Diamino-6-(5'-phosphoribosylamino)-4-pyrimidineone  (cytosol_0)
   Genes: fig|1414720.3.peg.1815

7. 2 5 Diamino 6 hydroxy 4 5 phosphoribosylamino pyrimidine 2 aminohydrolase, EC 3.5.4.26
   H2O + H+ + 2,5-Diamino-6-(5'-phosphoribosylamino)-4-pyrimidineone → NH3 + 5-Amino-6--5-phosphoribosylaminouracil  (cytosol_0)
   Genes: (fig|1414720.3.peg.1813 and fig|1414720.3.peg.1813) or fig|1414720.3.peg.1916

8. 5-amino-6-(5-phosphoribitylamino)uracil:NADP+ 1'-oxidoreductase, EC 1.1.1.193
   NADP + 5-Amino-6--5-phosphoribitylaminouracil ⇌ NADPH + H+ + 5-Amino-6--5-phosphoribosylaminouracil  (cytosol_0)
   Genes: fig|1414720.3.peg.1813 or fig|1414720.3.peg.1813

Genes: fig|1414720.3.peg.1815, fig|1414720.3.peg.175, fig|1414720.3.peg.1816, fig|1414720.3.peg.1814, fig|1414720.3.peg.1813, fig|1414720.3.peg.1916

Subsystem: Riboflavin metabolism